Starch and sucrose metabolism in Klebsiella pneumoniae JH1
Subsystem of AGORA2 Klebsiella pneumoniae JH1, a genome-scale metabolic model of Klebsiella pneumoniae JH1, version 2.01. It holds 26 reactions and 35 genes.
Reactions are grouped by the subsystem they have in other AGORA2 strains.

1. 1,4-beta-D-Glucan glucohydrolase (BGLA), EC 3.2.1.21
   cellobiose + H2O -> 2 D-glucose  (cytoplasm)
   Genes: JH1_RS0112050 or JH1_RS0103215 or JH1_RS0104065 or WP_002912825.1 or WP_004174521.1
   MetaNetX MNXR6106

2. beta-glucosidase (methyl-alpha-D-glucoside) (MADGBG), EC 3.2.1.21
   H2O + alpha-Methyl-D-glucoside <-> D-glucose + methanol  (cytoplasm)
   Genes: JH1_RS0103215 or JH1_RS0112050 or WP_002912825.1 or WP_004174521.1 or JH1_RS0104065
   MetaNetX MNXR94312

3. beta-glucosidase (MBDGBG), EC 3.2.1.21
   H2O + beta-Methylglucoside <-> D-glucose + methanol  (cytoplasm)
   Genes: WP_004174521.1 or WP_002912825.1 or JH1_RS0104065 or JH1_RS0103215 or JH1_RS0112050
   MetaNetX MNXR94313

4. Sucrose:sucrose 1F-beta-D-fructosyltransferase (S1FBFRCTSLT)
   2 Sucrose <-> 1F-beta-D-Fructosylsucrose + D-glucose  (cytoplasm)
   Genes: JH1_RS0124305 or WP_002898217.1

5. beta-glucoside kinase, cellobiose kinase (CELLBK)
   ATP + cellobiose -> 6-Phospho-beta-D-glucosyl-(1,4)-D-glucose + ADP + H+  (cytoplasm)
   Genes: JH1_RS0113040 or WP_004179328.1
   MetaNetX MNXR26477

6. beta-fructofuranosidase (FFSD), EC 3.2.1.26
   H2O + Sucrose 6-phosphate -> D-Fructose + D-Glucose 6-phosphate  (cytoplasm)
   MetaNetX MNXR82862

7. alpha,alpha-trehalose-phosphate synthase (UDP-forming) (TRE6PS), EC 2.4.1.15
   D-Glucose 6-phosphate + UDPglucose -> H+ + alpha,alpha-Trehalose 6-phosphate + UDP  (cytoplasm)
   Genes: JH1_RS0107245
   MetaNetX MNXR69996

8. trehalose-6-phosphate hydrolase (TRE6PH), EC 3.2.1.93
   H2O + alpha,alpha-Trehalose 6-phosphate -> D-Glucose 6-phosphate + D-glucose  (cytoplasm)
   Genes: JH1_RS0109960
   MetaNetX MNXR93690

9. trehalose-phosphatase (TRE6PP), EC 3.1.3.12
   H2O + alpha,alpha-Trehalose 6-phosphate -> phosphate + Trehalose  (cytoplasm)
   Genes: JH1_RS0107240
   MetaNetX MNXR5121

10. maltose trehalose isomerase (MTI), EC 5.4.99.16
   Trehalose <-> Maltose  (cytoplasm)
   Genes: JH1_RS0111405
   MetaNetX MNXR3648

11. Amylomaltase (maltotriose) (AMALT1), EC 2.4.1.25
   Maltose + maltotriose -> D-glucose + Maltotetraose  (cytoplasm)
   Genes: JH1_RS0119870
   MetaNetX MNXR94163

12. Amylomaltase (maltotetraose) (AMALT2), EC 2.4.1.25
   Maltose + Maltotetraose -> D-glucose + maltopentaose  (cytoplasm)
   Genes: JH1_RS0119870
   MetaNetX MNXR94164

13. Amylomaltase (maltopentaose) (AMALT3), EC 2.4.1.25
   Maltose + maltopentaose -> D-glucose + Maltohexaose  (cytoplasm)
   Genes: JH1_RS0119870
   MetaNetX MNXR94165

14. Amylomaltase (maltohexaose) (AMALT4), EC 2.4.1.25
   Maltose + Maltohexaose -> D-glucose + maltoheptaose  (cytoplasm)
   Genes: JH1_RS0119870
   MetaNetX MNXR94166

15. Maltodextrin phosphorylase (maltoheptaose) (MLTP3), EC 2.4.1.1
   maltoheptaose + phosphate <-> D-Glucose 1-phosphate + Maltohexaose  (cytoplasm)
   Genes: JH1_RS0119865 or WP_004185966.1
   MetaNetX MNXR39736

16. 3 phospho D glyceroyl phosphate alpha D glucose 1 phosphate 6 phosphotransferase (G16BPSi)
   3-Phospho-D-glyceroyl phosphate + D-Glucose 1-phosphate -> 3-Phospho-D-glycerate + Alpha-D-Glucose 1,6-bisphosphate  (cytoplasm)
   Genes: JH1_RS0102190

17. D Glucose 1 phosphate D glucose 1 phosphate 6 phosphotransferase irreversible (G1PPTi)
   2 D-Glucose 1-phosphate + H+ -> Alpha-D-Glucose 1,6-bisphosphate + D-glucose  (cytoplasm)
   Genes: WP_002921921.1

18. Maltodextrin phosphorylase (maltopentaose) (MLTP1), EC 2.4.1.1
   maltopentaose + phosphate <-> D-Glucose 1-phosphate + Maltotetraose  (cytoplasm)
   Genes: WP_004185966.1 or JH1_RS0119865
   MetaNetX MNXR83380

19. Maltodextrin phosphorylase (maltohexaose) (MLTP2), EC 2.4.1.1
   Maltohexaose + phosphate <-> D-Glucose 1-phosphate + maltopentaose  (cytoplasm)
   Genes: JH1_RS0119865 or WP_004185966.1
   MetaNetX MNXR39735

20. Alpha-Glucosidase (MALT), EC 3.2.1.20
   H2O + Maltose -> 2 D-glucose  (cytoplasm)
   Genes: JH1_RS0121775 or WP_004183490.1 or JH1_RS0100495 or WP_004147293.1
   KEGG R00028; MetaNetX MNXR101350

21. maltose O-acetyltransferase (MALTATr), EC 2.3.1.79
   Acetyl-CoA + Maltose <-> Acetyl-maltose + CoA  (cytoplasm)
   Genes: WP_002892030.1 or JH1_RS0100995
   MetaNetX MNXR3392

22. Alpha, Alpha-Trehalase (TREH), EC 3.2.1.28
   H2O + Trehalose -> 2 D-glucose  (cytoplasm)
   Genes: JH1_RS0107695 or JH1_RS0121040
   KEGG R06103; MetaNetX MNXR95163

23. glycogen synthase (ADPGlc) (GLCS1), EC 2.4.1.21
   ADP alpha-D-glucoside(2-) -> ADP + Glycogen + H+  (cytoplasm)
   Genes: JH1_RS0119830
   MetaNetX MNXR80378

24. glycogen phosphorylase (GLCP)
   Glycogen + phosphate -> D-Glucose 1-phosphate  (cytoplasm)
   Genes: WP_004185966.1 or JH1_RS0119865 or JH1_RS0119835 or JH1_RS0114130 or WP_019704326.1 or WP_002920561.1
   MetaNetX MNXR93939

25. maltose-6-phosphate hydrolase (MALT6PH), EC 3.2.1.122
   H2O + Maltose 6-phosphate -> D-Glucose 6-phosphate + D-glucose  (cytoplasm)
   Genes: JH1_RS0115820 or JH1_RS0110715 or JH1_RS0123415
   MetaNetX MNXR93691

26. UDPglucose Pyrophosphohydrolase (UDPGP), EC 3.6.1.45, 3.6.1.8, 3.6.1.9
   H2O + UDPglucose -> D-Glucose 1-phosphate + 2 H+ + UMP  (cytoplasm)
   Genes: JH1_RS0101105
   KEGG R00287; MetaNetX MNXR105070

Genes: JH1_RS0119870, JH1_RS0112050, JH1_RS0103215, JH1_RS0104065, WP_002912825.1, WP_004174521.1, JH1_RS0113040, WP_004179328.1, JH1_RS0102190, WP_002921921.1, WP_004185966.1, JH1_RS0119865, JH1_RS0119835, JH1_RS0114130, WP_019704326.1, WP_002920561.1, JH1_RS0119830, JH1_RS0121775, WP_004183490.1, JH1_RS0100495, WP_004147293.1, JH1_RS0115820, JH1_RS0110715, JH1_RS0123415, WP_002892030.1, JH1_RS0100995, JH1_RS0111405, JH1_RS0124305, WP_002898217.1, JH1_RS0109960, JH1_RS0107240, JH1_RS0107245, JH1_RS0107695, JH1_RS0121040, JH1_RS0101105